# Cardiolipin Biosynthesis CL(i-12:0/i-20:0/i-15:0/a-13:0)[rac] (SMP0479101, PW500996)

Organism: Homo sapiens
Category: Metabolite Pathway / Metabolic

## Reactions among these elements
1. Dihydroxyacetone phosphate + NADH => Glycerol 3-phosphate + NAD; catalyst: Glycerol-3-phosphate dehydrogenase [NAD(+)], cytoplasmic (GPD1)
2. Isododecanoyl-CoA + Glycerol 3-phosphate => Coenzyme A + LysoPA(i-12:0/0:0); catalyst: Glycerol-3-phosphate acyltransferase (GPAM)
3. LysoPA(i-12:0/0:0) + Isoeicosanoyl-CoA => PA(i-12:0/i-20:0) + Coenzyme A; catalyst: 1-Acyl-sn-glycerol-3-phosphate acyltransferase epsilon (AGPAT5)
4. Cytidine triphosphate + PA(i-12:0/i-20:0) => Pyrophosphate + CDP-DG(i-12:0/i-20:0); catalyst: Phosphatidate cytidylyltransferase 2 (CDS2)
5. CDP-DG(i-12:0/i-20:0) + Glycerol 3-phosphate => PGP(i-12:0/i-20:0) + Cytidine monophosphate; catalyst: CDP-diacylglycerol--glycerol-3-phosphate 3-phosphatidyltransferase, mitochondrial (PGS1)

## Proteins
Glycerol-3-phosphate dehydrogenase [NAD(+)], cytoplasmic (GPD1, P21695); 1-Acyl-sn-glycerol-3-phosphate acyltransferase epsilon (AGPAT5, Q9NUQ2); Phosphatidate cytidylyltransferase 2 (CDS2, O95674); CDP-diacylglycerol--glycerol-3-phosphate 3-phosphatidyltransferase, mitochondrial (PGS1, Q32NB8); Phosphatidylglycerophosphatase and protein-tyrosine phosphatase 1 (PTPMT1, Q8WUK0); Cardiolipin synthase (CRLS1, Q9UJA2); Glycerol-3-phosphate acyltransferase

## Genes in the diagram
GPAM

## Metabolites
CDP-DG(i-12:0/i-20:0); CDP-DG(i-15:0/a-13:0); Coenzyme A; Cytidine monophosphate; Cytidine triphosphate; Dihydroxyacetone phosphate; Glycerol 3-phosphate; Hydrogen Ion; Isododecanoyl-CoA; Isoeicosanoyl-CoA; LysoPA(i-12:0/0:0); NAD; NADH; PA(i-12:0/i-20:0); PG(16:0/16:0); PGP(i-12:0/i-20:0); Phosphate; Pyrophosphate; Water

## Summary
Cardiolipin (CL) is an important component of the inner mitochondrial membrane where it constitutes about 20% of the total lipid composition. It is essential for the optimal function of numerous enzymes that are involved in mitochondrial energy metabolism (Wikipedia). Cardiolipin biosynthesis occurs mainly in the mitochondria, but there also exists an alternative synthesis route for CDP-diacylglycerol that takes place in the endoplasmic reticulum. This second route may supplement this pathway. All membrane-localized enzymes are coloured dark green in the image. First, dihydroxyacetone phosphate (or glycerone phosphate) from glycolysis is used by the cytosolic enzyme glycerol-3-phosphate dehydrogenase [NAD(+)] to synthesize sn-glycerol 3-phosphate. Second, the mitochondrial outer membrane enzyme glycerol-3-phosphate acyltransferase esterifies an acyl-group to the sn-1 position of sn-glycerol 3-phosphate to form 1-acyl-sn-glycerol 3-phosphate (lysophosphatidic acid or LPA). Third, the enzyme 1-acyl-sn-glycerol-3-phosphate acyltransferase converts LPA into phosphatidic acid (PA or 1,2-diacyl-sn-glycerol 3-phosphate) by esterifying an acyl-group to the sn-2 position of the glycerol backbone. PA is then transferred to the inner mitochondrial membrane to continue cardiolipin synthesis. Fourth, magnesium-dependent phosphatidate cytidylyltransferase catalyzes the conversion of PA into CDP-diacylglycerol. Fifth, CDP-diacylglycerol--glycerol-3-phosphate 3-phosphatidyltransferase synthesizes phosphatidylglycerophosphate (PGP). Sixth, phosphatidylglycerophosphatase and protein-tyrosine phosphatase dephosphorylates PGP to form phosphatidylglycerol (PG). Last, cardiolipin synthase catalyzes the synthesis of cardiolipin by transferring a phosphatidyl group from a second CDP-diacylglycerol to PG. It requires a divalent metal cation cofactor.

## References
PMID 16678169, PMID 21173190, PMID 22409430, PMID 16460752, PMID 24549054, PMID 7772607, PMID 14702039, PMID 17974005